KBase model GCF_000294715.1: Exchange and demand reactions
Organism: Bartonella quintana RM-11
46 reactions.

Boundary reactions, extracellular space, leaves the system: CO2; Glycine; L-Serine; Glycerol-3-phosphate; D-Alanine; L-Aspartate; Salicin; Sorbitol; Dulcose; L-Isoleucine; D-Mannose; D-Mannitol; Sucrose; L-Phenylalanine; Maltose; 2-Oxoglutarate; D-Serine; L-Tyrosine; L-Tryptophan; Ursin; L-Leucine; L-Valine; BIOT; L-Glutamate; GLUM; TRHL; N-Acetyl-D-glucosamine; D-Fructose.

Boundary reactions, extracellular space, both ways: Co2+; Zn2+; Mg; Mn2+; Cl-; fe3; D-Glucose; NH3; Na+; Phosphate; Ca2+; K+; O2; H+; H2O; Cu2+; Sulfate.

Boundary reactions, cytosol, leaves the system: Biomass.